One subsystem of AGORA2 Acinetobacter baumannii AB 515 8, a genome-scale metabolic model of Acinetobacter baumannii AB 515 8, version 2.01: 56 reactions and 35 genes.

1. Adenylate Kinase, EC 2.7.4.3
   AMP + ATP <-> 2 ADP  (cytosol)
   Genes: 1221265.3.334_17.peg
   Rhea 12976; KEGG R00127; MetaNetX MNXR95450

2. adenylate kinase (Inorganic triphosphate), EC 2.7.4.3
   AMP + triphosphate(5-) <-> ADP + Diphosphate  (cytosol)
   Genes: B761_RS0113590
   MetaNetX MNXR480

3. Adentylate Kinase (GTP), EC 2.7.4.10, 2.7.4.4
   AMP + GTP <-> ADP + GDP  (cytosol)
   Genes: 1221265.3.334_17.peg
   MetaNetX MNXR95452

4. Adenylate Cyclase, EC 4.6.1.1
   ATP -> 3,5-cyclic AMP(1-) + Diphosphate  (cytosol)
   Genes: (B761_RS0115275 or B761_RS0114525) or (B761_RS0115275 or B761_RS0114525)
   Rhea 15392; KEGG R00089; MetaNetX MNXR95444

5. ADPribose Diphosphatase, EC 3.6.1.13
   ADPribose + H2O -> AMP + 2 H+ + alpha-D-Ribose 5-phosphate  (cytosol)
   Genes: B761_RS0112450 or B761_RS0104290
   MetaNetX MNXR95480

6. Adenylosuccinate Synthase, EC 6.3.4.4
   L-aspartate + GTP + IMP -> N6-(1,2-Dicarboxyethyl)-AMP + GDP + 2 H+ + phosphate  (cytosol)
   Genes: 1221265.3.532.peg
   Rhea 15756; KEGG R01135; MetaNetX MNXR95495

7. Ap4A hydrolase, EC 3.6.1.41
   P(1),P(4)-bis(5-adenosyl) tetraphosphate(4-) + H2O -> 2 ADP + 2 H+  (cytosol)
   Genes: B761_RS0118285
   MetaNetX MNXR734

8. 3, 5-Bisphosphate Nucleotidase, EC 3.1.3.7, 3.1.3.97
   H2O + adenosine 3,5-bismonophosphate(4-) -> AMP + phosphate  (cytosol)
   Genes: B761_RS0114575
   Rhea 10043; KEGG R00188; MetaNetX MNXR96321

9. Cytidylate Kinase (CMP), EC 2.7.4.14, 2.7.4.25
   ATP + CMP <-> ADP + CDP  (cytosol)
   Genes: B761_RS0118810
   Rhea 11603; KEGG R00512; MetaNetX MNXR97047

10. adenylate kinase (CTP)
   AMP + CTP <-> ADP + CDP  (cytosol)
   Genes: 1221265.3.334_17.peg

11. Nucleoside-Diphosphate Kinase (ATP:CDP), EC 2.7.4.6
   ATP + CDP <-> ADP + CTP  (cytosol)
   Genes: B761_RS0110990
   Rhea 25240; KEGG R00570; MetaNetX MNXR101936

12. dCTP deaminase, EC 3.5.4.13
   CTP + H2O + H+ -> Ammonium + UTP  (cytosol)
   Genes: B761_RS0100440
   MetaNetX MNXR82167

13. CTP Synthase (NH3), EC 6.3.4.2
   ATP + Ammonium + UTP -> ADP + CTP + 2 H+ + phosphate  (cytosol)
   Genes: B761_RS0107045
   Rhea 16600; KEGG R00571; MetaNetX MNXR96944

14. Nucleoside-Diphosphate Kinase (ATP:UDP), EC 2.7.4.6
   ATP + UDP <-> ADP + UTP  (cytosol)
   Genes: 1221265.3.2050_16.peg
   Rhea 25101; KEGG R00156; MetaNetX MNXR101935

15. Uridine triphosphate:AMP phosphotransferase, EC 2.7.4.10
   AMP + UTP <-> ADP + UDP  (cytosol)
   Genes: 1221265.3.334_17.peg
   MetaNetX MNXR73615

16. Ribonucleoside-Diphosphate Reductase (CDP), EC 1.17.4.1
   CDP + Reduced thioredoxin -> dCDP + H2O + Oxidized thioredoxin  (cytosol)
   Genes: (B761_RS0116395 or B761_RS0100650) or (B761_RS0100640 or B761_RS0116390)
   KEGG R02024; MetaNetX MNXR104064

17. adenylate kinase (dCTP)
   AMP + dCTP <-> ADP + dCDP  (cytosol)
   Genes: 1221265.3.334_17.peg

18. Cytidylate Kinase (dCMP), EC 2.7.4.13, 2.7.4.14, 2.7.4.25
   ATP + dCMP <-> ADP + dCDP  (cytosol)
   Genes: B761_RS0118810
   Rhea 25097; KEGG R01665; MetaNetX MNXR97053

19. Nucleoside-Diphosphate Kinase (ATP:dCDP), EC 2.7.4.6
   ATP + dCDP <-> ADP + dCTP  (cytosol)
   Genes: B761_RS0110990
   Rhea 27681; KEGG R02326; MetaNetX MNXR101939

20. dCTP deaminase, EC 3.5.4.13
   dCTP + H2O + H+ -> dUTP + Ammonium  (cytosol)
   Genes: B761_RS0100440
   Rhea 22683; KEGG R02325; MetaNetX MNXR97201

21. adenylate kinase (dUTP)
   AMP + dUTP <-> ADP + dUDP  (cytosol)
   Genes: 1221265.3.334_17.peg

22. Nucleoside-Diphosphate Kinase (ATP:dUDP), EC 2.7.4.6
   ATP + dUDP <-> ADP + dUTP  (cytosol)
   Genes: B761_RS0110990
   Rhea 28585; KEGG R02331; MetaNetX MNXR101938

23. Deoxyguanylate Kinase (dGMP:ATP), EC 2.7.4.12, 2.7.4.13, 2.7.4.8
   ATP + dGMP <-> ADP + dGDP  (cytosol)
   Genes: B761_RS0116240 or B761_RS0108045
   Rhea 12700; KEGG R02090; MetaNetX MNXR97320

24. adenylate kinase (dGTP)
   AMP + dGTP <-> ADP + dGDP  (cytosol)
   Genes: 1221265.3.334_17.peg

25. Nucleoside-Diphosphate Kinase (ATP:dGDP), EC 2.7.4.6
   ATP + dGDP <-> ADP + dGTP  (cytosol)
   Genes: B761_RS0110990
   Rhea 27693; KEGG R01857; MetaNetX MNXR96118

26. Deoxyuridine Phosphorylase, EC 2.4.2.1, 2.4.2.2, 2.4.2.3, 2.4.2.4
   Deoxyuridine + phosphate <-> 2-Deoxy-D-ribose 1-phosphate + uracil  (cytosol)
   Genes: B761_RS0103300
   Rhea 22827; KEGG R02484; MetaNetX MNXR97818

27. hypoxanthine dehydrogenase, EC 1.17.1.4
   H2O + Hypoxanthine + NAD+ -> H+ + NADH + Xanthine  (cytosol)
   Genes: B761_RS0114855 or B761_RS0114860 or B761_RS0114860
   Rhea 24673; KEGG R01768; MetaNetX MNXR100747

28. Purine-Nucleoside Phosphorylase (Xanthosine), EC 2.4.2.-, 2.4.2.1
   phosphate + xanthosine <-> alpha-D-Ribose 1-phosphate + Xanthine  (cytosol)
   Genes: B761_RS0103300
   Rhea 27641; KEGG R02297; MetaNetX MNXR103349

29. Purine-Nucleoside Phosphorylase (Adenosine), EC 2.4.2.1
   Adenosine + phosphate <-> Adenine + alpha-D-Ribose 1-phosphate  (cytosol)
   Genes: B761_RS0103300
   Rhea 27645; KEGG R01561; MetaNetX MNXR103343

30. IMP Dehydrogenase, EC 1.1.1.205
   H2O + IMP + NAD+ -> H+ + NADH + Xanthosine 5-phosphate  (cytosol)
   Genes: 1221265.3.2615_19.peg
   Rhea 11711; KEGG R01130; MetaNetX MNXR100830

31. GMP Synthase, EC 6.3.5.2
   ATP + L-glutamine + H2O + Xanthosine 5-phosphate -> AMP + L-glutamate + GMP + 2 H+ + Diphosphate  (cytosol)
   Genes: 1221265.3.3377_17.peg
   Rhea 11683; KEGG R01231; MetaNetX MNXR100384

32. Guanylate Kinase (GMP:ATP), EC 2.7.4.8
   ATP + GMP <-> ADP + GDP  (cytosol)
   Genes: B761_RS0108045 or B761_RS0116240
   Rhea 20783; KEGG R00332; MetaNetX MNXR100144

33. guanylate kinase (GMPdATP), EC 2.7.4.8
   dATP + GMP <-> dADP + GDP  (cytosol)
   Genes: B761_RS0108045 or B761_RS0116240
   MetaNetX MNXR69139

34. adenylate kinase (dATP)
   AMP + dATP <-> ADP + dADP  (cytosol)
   Genes: 1221265.3.334_17.peg

35. Nucleoside-Diphosphate Kinase (ATP:dADP), EC 2.7.4.6
   ATP + dADP <-> ADP + dATP  (cytosol)
   Genes: B761_RS0110990
   Rhea 27677; KEGG R01137; MetaNetX MNXR101940

36. ATP:AMP Phosphotransferase Ec:2.7.4.11
   ATP + dAMP(2-) <-> ADP + dADP  (cytosol)
   Genes: B761_RS0113590
   MetaNetX MNXR68634

37. 5-Nucleotidase (GMP), EC 3.1.3.5
   GMP + H2O -> Guanosine + phosphate  (cytosol)
   Genes: B761_RS0103130
   Rhea 27717; KEGG R01227; MetaNetX MNXR100381

38. 5-Nucleotidase (XMP), EC 3.1.3.5
   H2O + Xanthosine 5-phosphate -> phosphate + xanthosine  (cytosol)
   Genes: B761_RS0103130
   Rhea 28533; KEGG R02719; MetaNetX MNXR102029

39. Nucleoside-Diphosphate Kinase (ATP:GDP), EC 2.7.4.6
   ATP + GDP <-> ADP + GTP  (cytosol)
   Genes: B761_RS0110990
   Rhea 27689; KEGG R00330; MetaNetX MNXR96119

40. 5-Nucleotidase (dAMP), EC 3.1.3.5, 3.1.3.89
   dAMP(2-) + H2O -> 2-deoxyadenosine + phosphate  (cytosol)
   Genes: B761_RS0103130
   Rhea 29374; KEGG R02088; MetaNetX MNXR102036

41. Deoxyadenosine Deaminase, EC 3.5.4.4
   2-deoxyadenosine + H2O + H+ -> Deoxyinosine + Ammonium  (cytosol)
   Genes: B761_RS0115425 or B761_RS0102720
   Rhea 28193; KEGG R02556; MetaNetX MNXR97076

42. 5-Nucleotidase (AMP), EC 3.1.3.5
   AMP + H2O -> Adenosine + phosphate  (cytosol)
   Genes: B761_RS0103130
   Rhea 29378; KEGG R00183; MetaNetX MNXR102037

43. 5-Nucleotidase (dGMP), EC 3.1.3.5, 3.1.3.89
   dGMP + H2O -> Deoxyguanosine + phosphate  (cytosol)
   Genes: B761_RS0103130
   Rhea 29382; KEGG R01968; MetaNetX MNXR102038

44. guanosine-3,5-bis(diphosphate) 3-diphosphatase, EC 3.1.7.2
   H2O + Guanosine 3,5-bis(diphosphate) -> GDP + Diphosphate  (cytosol)
   Genes: B761_RS0105070 or B761_RS0108055
   MetaNetX MNXR69771

45. Ribonucleoside-Diphosphate Reductase (ADP), EC 1.17.4.1
   ADP + Reduced thioredoxin -> dADP + H2O + Oxidized thioredoxin  (cytosol)
   Genes: (B761_RS0116395 or B761_RS0100650) or (B761_RS0100640 or B761_RS0116390)
   KEGG R02017; MetaNetX MNXR104060

46. Ribonucleoside-Diphosphate Reductase (GDP), EC 1.17.4.1
   GDP + Reduced thioredoxin -> dGDP + H2O + Oxidized thioredoxin  (cytosol)
   Genes: (B761_RS0116395 or B761_RS0100650) or (B761_RS0100640 or B761_RS0116390)
   KEGG R02019; MetaNetX MNXR104062

47. Ribonucleoside-Diphosphate Reductase (UDP), EC 1.17.4.1
   Reduced thioredoxin + UDP -> dUDP + H2O + Oxidized thioredoxin  (cytosol)
   Genes: (B761_RS0116395 or B761_RS0100650) or (B761_RS0100640 or B761_RS0116390)
   KEGG R02018; MetaNetX MNXR104066

48. Sulfate Adenylyltransferase, EC 2.7.7.4
   ATP + H+ + sulfate -> 5-adenylyl sulfate(2-) + Diphosphate  (cytosol)
   Genes: 1221265.3.3534_10.peg or 1221265.3.3535_9.peg
   KEGG R00529; MetaNetX MNXR104240

49. Adenylyl-Sulfate Kinase, EC 2.7.1.25
   5-adenylyl sulfate(2-) + ATP -> ADP + H+ + Phosphoadenosine phosphosulfate  (cytosol)
   Genes: 1221265.3.3535_9.peg
   Rhea 24155; KEGG R00509; MetaNetX MNXR95159

50. Thymidylate Synthase, EC 2.1.1.45
   dUMP + 5,10-Methylenetetrahydrofolate -> 7,8-Dihydrofolate + dTMP  (cytosol)
   Genes: 1221265.3.1935_20.peg
   KEGG R02101; MetaNetX MNXR104889

51. DTMP Kinase, EC 2.7.4.12, 2.7.4.13, 2.7.4.9
   ATP + dTMP -> ADP + dTDP  (cytosol)
   Genes: B761_RS0111340 or B761_RS0105540
   Rhea 13520; KEGG R02094; MetaNetX MNXR97804

52. adenylate kinase (dTTP)
   AMP + dTTP <-> ADP + dTDP  (cytosol)
   Genes: 1221265.3.334_17.peg

53. Nucleoside-Diphosphate Kinase (ATP:dTDP), EC 2.7.4.6
   ATP + dTDP <-> ADP + dTTP  (cytosol)
   Genes: B761_RS0110990
   Rhea 27685; KEGG R02093; MetaNetX MNXR101937

54. UMP Kinase, EC 2.7.4.14, 2.7.4.22, 2.7.4.4
   ATP + UMP <-> ADP + UDP  (cytosol)
   KEGG R00158; MetaNetX MNXR105118

55. ITPcytidine 5-phosphotransferase, EC 2.7.4.14
   Cytidine + ITP(3-) -> CMP + H+ + IDP(3-)  (cytosol)
   Genes: B761_RS0118810
   MetaNetX MNXR73711

56. Nucleoside-Diphosphate Kinase (ATP:IDP), EC 2.7.4.6
   ATP + IDP(3-) <-> ADP + ITP(3-)  (cytosol)
   Genes: B761_RS0110990
   Rhea 30350; KEGG R00722; MetaNetX MNXR101941

Subsystem: Nucleotide interconversion